# Biosynthesis of cofactors - Haloferax volcanii wsp1
KEGG pathway hale01240
Organism: Haloferax volcanii wsp1 (Prokaryotes > Archaea > Methanobacteriota > Haloferax)
Projected from a reference pathway through KEGG orthologs, so not all of it need apply to this organism.
Class: Pathway map

## Coenzyme A biosynthesis, archaea, 2-oxoisovalerate => 4-phosphopantoate => CoA (module M00914, complete in this genome)
1. 3-Methyl-2-oxobutanoic acid => 2-Dehydropantoate. 5,10-Methylenetetrahydrofolate + 3-Methyl-2-oxobutanoic acid + H2O <=> Tetrahydrofolate + 2-Dehydropantoate (R01226, EC 2.1.2.11). Catalysed by 3-methyl-2-oxobutanoate hydroxymethyltransferase: panB (G3A49_17210).
2. 2-Dehydropantoate => (R)-Pantoate. (R)-Pantoate + NADP+ <=> 2-Dehydropantoate + NADPH + H+ (R02472, EC 1.1.1.169). Catalysed by 2-dehydropantoate 2-reductase: G3A49_00710.
3. (R)-Pantoate => (R)-4-Phosphopantoate. ATP + (R)-Pantoate <=> ADP + (R)-4-Phosphopantoate (R09378, EC 2.7.1.169). Catalysed by pantoate kinase: G3A49_03435.
4. (R)-4-Phosphopantoate => D-4'-Phosphopantothenate. ATP + (R)-4-Phosphopantoate + beta-Alanine <=> AMP + Diphosphate + D-4'-Phosphopantothenate (R09379, EC 6.3.2.36). Catalysed by 4-phosphopantoate---beta-alanine ligase: G3A49_03430.
5. D-4'-Phosphopantothenate => (R)-4'-Phosphopantothenoyl-L-cysteine. CTP + D-4'-Phosphopantothenate + L-Cysteine <=> CMP + Diphosphate + (R)-4'-Phosphopantothenoyl-L-cysteine (R04231, EC 6.3.2.5). Catalysed by phosphopantothenoylcysteine decarboxylase / phosphopantothenate---cysteine ligase: coaBC (G3A49_08535).
6. (R)-4'-Phosphopantothenoyl-L-cysteine => Pantetheine 4'-phosphate. (R)-4'-Phosphopantothenoyl-L-cysteine <=> Pantetheine 4'-phosphate + CO2 (R03269, EC 4.1.1.36). Catalysed by phosphopantothenoylcysteine decarboxylase / phosphopantothenate---cysteine ligase: coaBC.
7. Pantetheine 4'-phosphate => Dephospho-CoA. ATP + Pantetheine 4'-phosphate <=> Diphosphate + Dephospho-CoA (R03035, EC 2.7.7.3). Catalysed by pantetheine-phosphate adenylyltransferase: G3A49_11440.
8. Dephospho-CoA => CoA. GTP + Dephospho-CoA <=> GDP + CoA (R12608, EC 2.7.1.237). Catalysed by GTP-dependent dephospho-CoA kinase: G3A49_12490.

## De novo pyrimidine biosynthesis, glutamine (+ PRPP) => UMP (module M00051, complete in this genome)
1. L-Glutamine => Carbamoyl phosphate. 2 ATP + L-Glutamine + HCO3- + H2O <=> 2 ADP + Orthophosphate + L-Glutamate + Carbamoyl phosphate (R00575, EC 6.3.5.5). Catalysed by carbamoyl-phosphate synthase large subunit: carB (G3A49_15015); carbamoyl-phosphate synthase small subunit: carA (G3A49_15960).
2. Carbamoyl phosphate => N-Carbamoyl-L-aspartate. Carbamoyl phosphate + L-Aspartate <=> Orthophosphate + N-Carbamoyl-L-aspartate (R01397, EC 2.1.3.2). Catalysed by aspartate carbamoyltransferase catalytic subunit: pyrB (G3A49_10430); aspartate carbamoyltransferase regulatory subunit: G3A49_10435.
3. N-Carbamoyl-L-aspartate => (S)-Dihydroorotate. (S)-Dihydroorotate + H2O <=> N-Carbamoyl-L-aspartate (R01993, EC 3.5.2.3). Catalysed by dihydroorotase: G3A49_12085.
4. (S)-Dihydroorotate => Orotate. (S)-Dihydroorotate + Quinone <=> Orotate + Hydroquinone (R01868, EC 1.3.5.2). Catalysed by dihydroorotate dehydrogenase: G3A49_00015.
5. Orotate + 5-Phospho-alpha-D-ribose 1-diphosphate => Orotidine 5'-phosphate. Orotidine 5'-phosphate + Diphosphate <=> Orotate + 5-Phospho-alpha-D-ribose 1-diphosphate (R01870, EC 2.4.2.10). Catalysed by orotate phosphoribosyltransferase: G3A49_01880.
6. Orotidine 5'-phosphate => UMP. Orotidine 5'-phosphate <=> UMP + CO2 (R00965, EC 4.1.1.23). Catalysed by orotidine-5'-phosphate decarboxylase: pyrF (G3A49_16580).

## F420 biosynthesis, archaea (module M00378, complete in this genome)
1. 5-Amino-6-(1-D-ribitylamino)uracil => 5-Amino-5-(4-hydroxybenzyl)-6-(D-ribitylimino)-5,6-dihydrouracil. 5-Amino-6-(1-D-ribitylamino)uracil + L-Tyrosine + S-Adenosyl-L-methionine <=> 5-Amino-5-(4-hydroxybenzyl)-6-(D-ribitylimino)-5,6-dihydrouracil + Iminoglycine + L-Methionine + 5'-Deoxyadenosine (R12161, EC 2.5.1.147). Catalysed by 5-amino-6-(D-ribitylamino)uracil---L-tyrosine 4-hydroxyphenyl transferase: cofH (G3A49_14430).
2. 5-Amino-5-(4-hydroxybenzyl)-6-(D-ribitylimino)-5,6-dihydrouracil => 7,8-Didemethyl-8-hydroxy-5-deazariboflavin. 5-Amino-5-(4-hydroxybenzyl)-6-(D-ribitylimino)-5,6-dihydrouracil + S-Adenosyl-L-methionine <=> 7,8-Didemethyl-8-hydroxy-5-deazariboflavin + Ammonia + L-Methionine + 5'-Deoxyadenosine (R12162, EC 4.3.1.32). Catalysed by 7,8-didemethyl-8-hydroxy-5-deazariboflavin synthase: cofG (G3A49_14445).
3. New starting compound: (2S)-2-Phospholactate => (2S)-Lactyl-2-diphospho-5'-guanosine. (2S)-2-Phospholactate + GTP <=> (2S)-Lactyl-2-diphospho-5'-guanosine + Diphosphate (R09397, EC 2.7.7.68). Catalysed by 2-phospho-L-lactate/phosphoenolpyruvate guanylyltransferase: cofC (G3A49_14450).
4. (2S)-Lactyl-2-diphospho-5'-guanosine + 7,8-Didemethyl-8-hydroxy-5-deazariboflavin => Coenzyme F420-0. 7,8-Didemethyl-8-hydroxy-5-deazariboflavin + (2S)-Lactyl-2-diphospho-5'-guanosine <=> Coenzyme F420-0 + GMP (R09398, EC 2.7.8.28). Catalysed by LPPG:FO 2-phospho-L-lactate transferase: G3A49_15620.
5. Coenzyme F420-0 => Coenzyme F420-1. Coenzyme F420-0 + GTP + L-Glutamate <=> Coenzyme F420-1 + GDP + Orthophosphate (R09399, EC 6.3.2.31). Catalysed by coenzyme F420-0:L-glutamate ligase / coenzyme F420-1:gamma-L-glutamate ligase: G3A49_12670.
6. Coenzyme F420-1 => Coenzyme F420. Coenzyme F420-1 + GTP + L-Glutamate <=> Coenzyme F420 + GDP + Orthophosphate (R09400, EC 6.3.2.34). Catalysed by coenzyme F420-0:L-glutamate ligase / coenzyme F420-1:gamma-L-glutamate ligase: G3A49_12670.

## Pyrimidine ribonucleotide biosynthesis, UMP => UDP/UTP,CDP/CTP (module M00052, complete in this genome)
1. UMP <=> UDP. ATP + UMP <=> ADP + UDP (R00158, EC 2.7.4.22). Catalysed by uridylate kinase: G3A49_12330.
2. UDP <=> UTP. ATP + UDP <=> ADP + UTP (R00156, EC 2.7.4.6). Catalysed by nucleoside-diphosphate kinase: ndk (G3A49_17390).
3. UTP => CTP. ATP + UTP + Ammonia <=> ADP + Orthophosphate + CTP (R00571, EC 6.3.4.2). Catalysed by CTP synthase: pyrG (G3A49_16830). Alternatively: ATP + UTP + L-Glutamine + H2O <=> ADP + Orthophosphate + CTP + L-Glutamate (R00573, EC 6.3.4.2). Catalysed by CTP synthase: pyrG.
4. CTP <=> CDP. ATP + CDP <=> ADP + CTP (R00570, EC 2.7.4.6). Catalysed by nucleoside-diphosphate kinase: ndk.

## Molybdenum cofactor biosynthesis, GTP => molybdenum cofactor (module M00880, complete in this genome)
1. GTP => (8S)-3',8-Cyclo-7,8-dihydroguanosine 5'-triphosphate. GTP + S-Adenosyl-L-methionine + Reduced acceptor <=> (8S)-3',8-Cyclo-7,8-dihydroguanosine 5'-triphosphate + 5'-Deoxyadenosine + L-Methionine + Acceptor (R09394, EC 4.1.99.22). Catalysed by GTP 3',8-cyclase: moaA (G3A49_17625).
2. (8S)-3',8-Cyclo-7,8-dihydroguanosine 5'-triphosphate => Precursor Z. (8S)-3',8-Cyclo-7,8-dihydroguanosine 5'-triphosphate + H2O <=> Precursor Z + Diphosphate (R11372, EC 4.6.1.17). Catalysed by cyclic pyranopterin monophosphate synthase: moaC (G3A49_09945).
3. Precursor Z => Molybdopterin. Precursor Z + 2 Thiocarboxy-[sulfur-carrier protein] <=> Molybdopterin + 2 Sulfur-carrier protein (R09395, EC 2.8.1.12). Catalysed by molybdopterin synthase catalytic subunit: G3A49_12320.
4. Molybdopterin => Adenylated molybdopterin. ATP + Molybdopterin <=> Diphosphate + Adenylated molybdopterin (R09726, EC 2.7.7.75). Catalysed by molybdopterin adenylyltransferase: G3A49_16930.
5. Adenylated molybdopterin => Molybdoenzyme molybdenum cofactor. Adenylated molybdopterin + Molybdate <=> Molybdoenzyme molybdenum cofactor + AMP + H2O (R09735, EC 2.10.1.1). Catalysed by molybdopterin molybdotransferase: G3A49_14735, G3A49_14740.

## Thiamine biosynthesis, archaea, AIR (+ NAD+) => TMP/TPP (module M00896, complete in this genome)
1. Glycine + NAD+ => ADP-5-ethyl-4-methylthiazole-2-carboxylate. NAD+ + Glycine + Hydrogen sulfide <=> Nicotinamide + ADP-5-ethyl-4-methylthiazole-2-carboxylate + 3 H2O (R12026, EC 2.4.2.59). Catalysed by sulfide-dependent adenosine diphosphate thiazole synthase: G3A49_03390.
2. ADP-5-ethyl-4-methylthiazole-2-carboxylate => 2-(2-Carboxy-4-methylthiazol-5-yl)ethyl phosphate. Reaction R10711. No gene is listed for this step.
3. New starting compound: Aminoimidazole ribotide => 4-Amino-2-methyl-5-(phosphooxymethyl)pyrimidine. Aminoimidazole ribotide + S-Adenosyl-L-methionine <=> 4-Amino-2-methyl-5-(phosphooxymethyl)pyrimidine + 5'-Deoxyadenosine + L-Methionine + Formate + CO (R03472, EC 4.1.99.17). Catalysed by phosphomethylpyrimidine synthase: thiC (G3A49_14215).
4. 4-Amino-2-methyl-5-(phosphooxymethyl)pyrimidine => 4-Amino-5-hydroxymethyl-2-methylpyrimidine diphosphate. ATP + 4-Amino-2-methyl-5-(phosphooxymethyl)pyrimidine <=> ADP + 4-Amino-5-hydroxymethyl-2-methylpyrimidine diphosphate (R04509, EC 2.7.4.7). Catalysed by hydroxymethylpyrimidine/phosphomethylpyrimidine kinase: thiD (G3A49_17035).
5. 4-Amino-5-hydroxymethyl-2-methylpyrimidine diphosphate + 2-(2-Carboxy-4-methylthiazol-5-yl)ethyl phosphate => Thiamin monophosphate. 4-Amino-5-hydroxymethyl-2-methylpyrimidine diphosphate + 2-(2-Carboxy-4-methylthiazol-5-yl)ethyl phosphate <=> Thiamin monophosphate + Diphosphate + CO2 (R10712, EC 2.5.1.3). Catalysed by thiamine-phosphate pyrophosphorylase: thiE (G3A49_17045).
6. Thiamin monophosphate => Thiamin diphosphate. ATP + Thiamin monophosphate <=> ADP + Thiamin diphosphate (R00617, EC 2.7.4.16). Catalysed by thiamine-monophosphate kinase: thiL (G3A49_12305).

## Adenine ribonucleotide biosynthesis, IMP => ADP,ATP (module M00049, complete in this genome)
1. IMP => N6-(1,2-Dicarboxyethyl)-AMP. GTP + IMP + L-Aspartate <=> GDP + Orthophosphate + N6-(1,2-Dicarboxyethyl)-AMP (R01135, EC 6.3.4.4). Catalysed by adenylosuccinate synthase: G3A49_08880.
2. N6-(1,2-Dicarboxyethyl)-AMP => AMP. N6-(1,2-Dicarboxyethyl)-AMP <=> Fumarate + AMP (R01083, EC 4.3.2.2). Catalysed by adenylosuccinate lyase: purB (G3A49_08650).
3. AMP => ADP. ATP + AMP <=> 2 ADP (R00127, EC 2.7.4.3). Catalysed by adenylate kinase: G3A49_15895; adenylate kinase: G3A49_09675.
4. ADP => ATP. ATP + NDP <=> ADP + Nucleoside triphosphate (R00331, EC 2.7.4.6). Catalysed by nucleoside-diphosphate kinase: ndk.

## Heme biosynthesis, archaea, siroheme => heme (module M00847, complete in this genome)
1. Siroheme => 12,18-Didecarboxysiroheme. Siroheme <=> 12,18-Didecarboxysiroheme + 2 CO2 (R12000, EC 4.1.1.111). Catalysed by siroheme decarboxylase: G3A49_14565, G3A49_14780.
2. 12,18-Didecarboxysiroheme <=> Fe-coproporphyrin III (R12001). Catalysed by Fe-coproporphyrin III synthase: G3A49_08825.
3. Fe-coproporphyrin III => Heme. Fe-coproporphyrin III + 2 S-Adenosyl-L-methionine <=> Heme + 2 CO2 + 2 5'-Deoxyadenosine + 2 L-Methionine (R12002, EC 1.3.98.6). Catalysed by AdoMet-dependent heme synthase: G3A49_14145. Alternatively: Fe-coproporphyrin III + 2 Hydrogen peroxide <=> Heme + 2 CO2 + 4 H2O (R11522, EC 1.3.98.5). Catalysed by hydrogen peroxide-dependent heme synthase: G3A49_12355.

## Cobalamin biosynthesis, anaerobic, uroporphyrinogen III => sirohydrochlorin => cobyrinate a,c-diamide (module M00924, partly present)
1. Uroporphyrinogen III => Precorrin 2. 2 S-Adenosyl-L-methionine + Uroporphyrinogen III <=> 2 S-Adenosyl-L-homocysteine + Precorrin 2 (R03194, EC 2.1.1.107). Catalysed by uroporphyrin-III C-methyltransferase: cobA (G3A49_00760).
2. Precorrin 2 => Sirohydrochlorin. Precorrin 2 + NAD+ <=> Sirohydrochlorin + NADH + H+ (R03947, EC 1.3.1.76). Catalysed by precorrin-2 dehydrogenase: G3A49_14775.
3. Sirohydrochlorin => Cobalt-sirohydrochlorin. Sirohydrochlorin + Cobalt ion <=> Cobalt-sirohydrochlorin + 2 H+ (R05807, EC 4.99.1.3). Catalysed by sirohydrochlorin cobaltochelatase: G3A49_06915, G3A49_08860.
4. Cobalt-sirohydrochlorin => Cobalt-factor III. Cobalt-sirohydrochlorin + S-Adenosyl-L-methionine <=> Cobalt-factor III + S-Adenosyl-L-homocysteine (R05808, EC 2.1.1.151). Catalysed by precorrin-2/cobalt-factor-2 C20-methyltransferase: G3A49_06880.
5. Cobalt-factor III => Cobalt-precorrin 4. S-Adenosyl-L-methionine + Cobalt-factor III + Reduced acceptor <=> S-Adenosyl-L-homocysteine + Cobalt-precorrin 4 + Acceptor (R11580, EC 2.1.1.272). Catalysed by precorrin-3B C17-methyltransferase / cobalt-factor III methyltransferase: G3A49_06895, cobJ (G3A49_06900).
6. Cobalt-precorrin 4 => Cobalt-precorrin 5A. Cobalt-precorrin 4 + S-Adenosyl-L-methionine <=> Cobalt-precorrin 5A + S-Adenosyl-L-homocysteine (R05810, EC 2.1.1.271). Catalysed by precorrin-4/cobalt-precorrin-4 C11-methyltransferase: cobM (G3A49_06885).
7. Cobalt-precorrin 5A => Cobalt-precorrin 5B. Cobalt-precorrin 5A + H2O <=> Cobalt-precorrin 5B + Acetaldehyde (R07772, EC 3.7.1.12). Catalysed by cobalt-precorrin 5A hydrolase: cbiG (G3A49_06890).
8. Cobalt-precorrin 5B => Cobalt-precorrin 6. Reaction R07773. No gene is listed for this step.
9. Cobalt-precorrin 6 => Cobalt-dihydro-precorrin 6. Reaction R05812. No gene is listed for this step.
10. Cobalt-dihydro-precorrin 6 => Cobalt-precorrin 7. Cobalt-dihydro-precorrin 6 + S-Adenosyl-L-methionine <=> Cobalt-precorrin 7 + S-Adenosyl-L-homocysteine + CO2 (R07774, EC 2.1.1.196). Catalysed by cobalt-precorrin-6B (C15)-methyltransferase: cbiT (G3A49_06875).
11. Cobalt-precorrin 7 => Cobalt-precorrin 8. Cobalt-precorrin 7 + S-Adenosyl-L-methionine <=> Cobalt-precorrin 8 + S-Adenosyl-L-homocysteine (R07775, EC 2.1.1.289). Catalysed by cobalt-precorrin-7 (C5)-methyltransferase: G3A49_06945.
12. Cobalt-precorrin 8 <=> Cobyrinate (R05814, EC 5.4.99.60). Catalysed by precorrin-8X/cobalt-precorrin-8 methylmutase: G3A49_06940.
13. Cobyrinate => Cob(II)yrinate a,c diamide. Cobyrinate + 2 L-Glutamine + 2 ATP + 2 H2O <=> Cob(II)yrinate a,c diamide + 2 L-Glutamate + 2 ADP + 2 Orthophosphate (R05815, EC 6.3.5.11). Catalysed by cobyrinic acid a,c-diamide synthase: G3A49_05545.

## Heme biosynthesis, plants and bacteria, glutamate => heme (module M00121, partly present)
1. L-Glutamate => L-Glutamyl-tRNA(Glu). tRNA(Glu) + L-Glutamate + ATP <=> L-Glutamyl-tRNA(Glu) + Diphosphate + AMP (R05578, EC 6.1.1.17). Catalysed by glutamyl-tRNA synthetase: G3A49_17325.
2. L-Glutamyl-tRNA(Glu) => (S)-4-Amino-5-oxopentanoate. L-Glutamyl-tRNA(Glu) + NADPH + H+ <=> (S)-4-Amino-5-oxopentanoate + tRNA(Glu) + NADP+ (R04109, EC 1.2.1.70). Catalysed by glutamyl-tRNA reductase: G3A49_14770.
3. (S)-4-Amino-5-oxopentanoate => 5-Aminolevulinate. 5-Aminolevulinate <=> (S)-4-Amino-5-oxopentanoate (R02272, EC 5.4.3.8). Catalysed by glutamate-1-semialdehyde 2,1-aminomutase: G3A49_00780.
4. 5-Aminolevulinate => Porphobilinogen. 2 5-Aminolevulinate <=> Porphobilinogen + 2 H2O (R00036, EC 4.2.1.24). Catalysed by porphobilinogen synthase: hemB (G3A49_00810).
5. Porphobilinogen => Hydroxymethylbilane. 4 Porphobilinogen + H2O <=> Hydroxymethylbilane + 4 Ammonia (R00084, EC 2.5.1.61). Catalysed by hydroxymethylbilane synthase: hemC (G3A49_00765).
6. Hydroxymethylbilane => Uroporphyrinogen III. Hydroxymethylbilane <=> Uroporphyrinogen III + H2O (R03165, EC 4.2.1.75). Catalysed by uroporphyrinogen-III synthase: G3A49_00755.
7. Uroporphyrinogen III => Coproporphyrinogen III. Reaction R03197. No gene is listed for this step.
8. Coproporphyrinogen III => Protoporphyrinogen IX. Reaction R03220 or R06895. No gene is listed for this step.
9. Protoporphyrinogen IX => Protoporphyrin. Protoporphyrinogen IX + 3 Quinone <=> Protoporphyrin + 3 Hydroquinone (R09489, EC 1.3.5.3). Catalysed by menaquinone-dependent protoporphyrinogen oxidase: G3A49_17050.
10. Protoporphyrin => Heme. Reaction R00310. No gene is listed for this step.

## Cobalamin biosynthesis, aerobic, uroporphyrinogen III => precorrin 2 => cobyrinate a,c-diamide (module M00925, partly present)
1. Uroporphyrinogen III => Precorrin 2. Reaction R03194 (cobA), as in step 1 of module M00924.
2. Precorrin 2 => Precorrin 3A. S-Adenosyl-L-methionine + Precorrin 2 <=> S-Adenosyl-L-homocysteine + Precorrin 3A + H+ (R03948, EC 2.1.1.130). Catalysed by precorrin-2/cobalt-factor-2 C20-methyltransferase: G3A49_06880.
3. Precorrin 3A => Precorrin 3B. Reaction R05217. No gene is listed for this step.
4. Precorrin 3B => Precorrin 4. S-Adenosyl-L-methionine + Precorrin 3B <=> S-Adenosyl-L-homocysteine + Precorrin 4 (R05180, EC 2.1.1.131). Catalysed by precorrin-3B C17-methyltransferase / cobalt-factor III methyltransferase: G3A49_06895, cobJ.
5. Precorrin 4 => Precorrin 5. S-Adenosyl-L-methionine + Precorrin 4 <=> S-Adenosyl-L-homocysteine + Precorrin 5 (R05181, EC 2.1.1.133). Catalysed by precorrin-4/cobalt-precorrin-4 C11-methyltransferase: cobM.
6. Precorrin 5 => Precorrin 6X. Reaction R05219. No gene is listed for this step.
7. Precorrin 6X => Precorrin 6Y. Reaction R05150. No gene is listed for this step.
8. Precorrin 6Y => Precorrin 8X. Reaction R05149. No gene is listed for this step.
9. Precorrin 8X <=> Hydrogenobyrinate (R05177, EC 5.4.99.61). Catalysed by precorrin-8X/cobalt-precorrin-8 methylmutase: G3A49_06940.
10. Hydrogenobyrinate => Hydrogenobyrinate a,c diamide. Hydrogenobyrinate + 2 L-Glutamine + 2 ATP + 2 H2O <=> Hydrogenobyrinate a,c diamide + 2 Orthophosphate + 2 L-Glutamate + 2 ADP (R05224, EC 6.3.5.9). Catalysed by cobyrinic acid a,c-diamide synthase: G3A49_05545.
11. Hydrogenobyrinate a,c diamide => Cob(II)yrinate a,c diamide. Hydrogenobyrinate a,c diamide + Cobalt ion + ATP + H2O <=> Cob(II)yrinate a,c diamide + Orthophosphate + ADP + H+ (R05227, EC 6.6.1.2). Catalysed by cobaltochelatase CobN: cobN (G3A49_06935).

## Menaquinone biosynthesis, chorismate (+ polyprenyl-PP) => menaquinol (module M00116, partly present)
1. Chorismate <=> Isochorismate (R01717, EC 5.4.4.2). Catalysed by menaquinone-specific isochorismate synthase: G3A49_10505.
2. Isochorismate => 2-Succinyl-5-enolpyruvyl-6-hydroxy-3-cyclohexene-1-carboxylate. Isochorismate + 2-Oxoglutarate <=> 2-Succinyl-5-enolpyruvyl-6-hydroxy-3-cyclohexene-1-carboxylate + CO2 (R08165, EC 2.2.1.9). Catalysed by 2-succinyl-5-enolpyruvyl-6-hydroxy-3-cyclohexene-1-carboxylate synthase: menD (G3A49_10500).
3. 2-Succinyl-5-enolpyruvyl-6-hydroxy-3-cyclohexene-1-carboxylate => (1R,6R)-6-Hydroxy-2-succinylcyclohexa-2,4-diene-1-carboxylate. Reaction R08166. No gene is listed for this step.
4. (1R,6R)-6-Hydroxy-2-succinylcyclohexa-2,4-diene-1-carboxylate => 2-Succinylbenzoate. 2-Succinylbenzoate + H2O <=> (1R,6R)-6-Hydroxy-2-succinylcyclohexa-2,4-diene-1-carboxylate (R04031, EC 4.2.1.113). Catalysed by o-succinylbenzoate synthase: menC (G3A49_10460).
5. 2-Succinylbenzoate => 2-Succinylbenzoyl-CoA. ATP + 2-Succinylbenzoate + CoA <=> AMP + Diphosphate + 2-Succinylbenzoyl-CoA (R04030, EC 6.2.1.26). Catalysed by o-succinylbenzoate---CoA ligase: menE (G3A49_10080).
6. 2-Succinylbenzoyl-CoA => 1,4-Dihydroxy-2-naphthoyl-CoA. 2-Succinylbenzoyl-CoA <=> 1,4-Dihydroxy-2-naphthoyl-CoA + H2O (R07263, EC 4.1.3.36). Catalysed by naphthoate synthase: G3A49_10480.
7. 1,4-Dihydroxy-2-naphthoyl-CoA => 1,4-Dihydroxy-2-naphthoate. Reaction R07262. No gene is listed for this step.
8. 1,4-Dihydroxy-2-naphthoate + all-trans-Polyprenyl diphosphate => Demethylmenaquinol. all-trans-Polyprenyl diphosphate + 1,4-Dihydroxy-2-naphthoate <=> Demethylmenaquinol + Diphosphate + CO2 (R10757, EC 2.5.1.74). Catalysed by 1,4-dihydroxy-2-naphthoate polyprenyltransferase: G3A49_10465.
9. Demethylmenaquinol => Menaquinol. Reaction R09736. No gene is listed for this step.

## Cobalamin biosynthesis, cobyrinate a,c-diamide => cobalamin (module M00122, partly present)
1. Cob(II)yrinate a,c diamide => Adenosyl cobyrinate a,c diamide. 2 ATP + 2 Cob(II)yrinate a,c diamide + [Reduced NADPH---hemoprotein reductase] <=> 2 Triphosphate + 2 Adenosyl cobyrinate a,c diamide + [Oxidized NADPH---hemoprotein reductase] (R12184, EC 2.5.1.17). Catalysed by cob(I)alamin adenosyltransferase: G3A49_15195; cob(I)alamin adenosyltransferase: G3A49_05550.
2. Adenosyl cobyrinate a,c diamide => Adenosyl cobyrinate hexaamide. Adenosyl cobyrinate a,c diamide + 4 L-Glutamine + 4 ATP + 4 H2O <=> Adenosyl cobyrinate hexaamide + 4 L-Glutamate + 4 Orthophosphate + 4 ADP (R05225, EC 6.3.5.10). Catalysed by adenosylcobyric acid synthase: G3A49_05855.
3. Adenosyl cobyrinate hexaamide => Adenosyl cobinamide. ATP + Adenosyl cobyrinate hexaamide + (R)-1-Aminopropan-2-ol <=> ADP + Orthophosphate + Adenosyl cobinamide (R07302, EC 6.3.1.10). Catalysed by adenosylcobinamide-phosphate synthase: cobD (G3A49_02975).
4. Adenosyl cobinamide => Adenosyl cobinamide phosphate. Reaction R05221 or R06558. No gene is listed for this step.
Alternative to steps 3-4: Adenosyl cobyrinate hexaamide => Adenosyl cobinamide phosphate. Adenosyl cobyrinate hexaamide + D-1-Aminopropan-2-ol O-phosphate + ATP <=> Adenosyl cobinamide phosphate + ADP + Orthophosphate (R06529, EC 6.3.1.10). Catalysed by adenosylcobinamide-phosphate synthase: cobD.
5. Adenosyl cobinamide phosphate => Adenosine-GDP-cobinamide. Reaction R05222. No gene is listed for this step.
6. New starting compound: Dimethylbenzimidazole => N1-(5-Phospho-alpha-D-ribosyl)-5,6-dimethylbenzimidazole. Reaction R04148. No gene is listed for this step.
7. N1-(5-Phospho-alpha-D-ribosyl)-5,6-dimethylbenzimidazole => alpha-Ribazole. Reaction R04594. No gene is listed for this step.
8. Adenosine-GDP-cobinamide + alpha-Ribazole => Cobamide coenzyme. Cobamide coenzyme + GMP <=> Adenosine-GDP-cobinamide + alpha-Ribazole (R05223, EC 2.7.8.26). Catalysed by adenosylcobinamide-GDP ribazoletransferase: cobS (G3A49_02980).

## Riboflavin biosynthesis, fungi, GTP => riboflavin/FMN/FAD (module M00911, partly present)
1. GTP => 2,5-Diamino-6-(5-phospho-D-ribosylamino)pyrimidin-4(3H)-one. Reaction R00425. No gene is listed for this step.
2. 2,5-Diamino-6-(5-phospho-D-ribosylamino)pyrimidin-4(3H)-one => 2,5-Diamino-6-(5-phospho-D-ribitylamino)pyrimidin-4(3H)-one. 2,5-Diamino-6-(5-phospho-D-ribosylamino)pyrimidin-4(3H)-one + NADH + H+ <=> 2,5-Diamino-6-(5-phospho-D-ribitylamino)pyrimidin-4(3H)-one + NAD+ (R09375, EC 1.1.1.302). Catalysed by 2,5-diamino-6-(ribosylamino)-4(3H)-pyrimidinone 5'-phosphate reductase: G3A49_09915. Alternatively: 2,5-Diamino-6-(5-phospho-D-ribosylamino)pyrimidin-4(3H)-one + NADPH + H+ <=> 2,5-Diamino-6-(5-phospho-D-ribitylamino)pyrimidin-4(3H)-one + NADP+ (R09376, EC 1.1.1.302). Catalysed by 2,5-diamino-6-(ribosylamino)-4(3H)-pyrimidinone 5'-phosphate reductase: G3A49_09915.
3. 2,5-Diamino-6-(5-phospho-D-ribitylamino)pyrimidin-4(3H)-one => 5-Amino-6-(5'-phospho-D-ribitylamino)uracil. Reaction R09377. No gene is listed for this step.
4. 5-Amino-6-(5'-phospho-D-ribitylamino)uracil => 5-Amino-6-(1-D-ribitylamino)uracil. Reaction R07280. No gene is listed for this step.
5. New starting compound: D-Ribulose 5-phosphate => L-3,4-Dihydroxybutan-2-one 4-phosphate. D-Ribulose 5-phosphate <=> L-3,4-Dihydroxybutan-2-one 4-phosphate + Formate (R07281, EC 4.1.99.12). Catalysed by 3,4-dihydroxy 2-butanone 4-phosphate synthase: ribB (G3A49_01850).
6. 5-Amino-6-(1-D-ribitylamino)uracil + L-3,4-Dihydroxybutan-2-one 4-phosphate => 6,7-Dimethyl-8-(D-ribityl)lumazine. 5-Amino-6-(1-D-ribitylamino)uracil + L-3,4-Dihydroxybutan-2-one 4-phosphate <=> 6,7-Dimethyl-8-(D-ribityl)lumazine + 2 H2O + Orthophosphate (R04457, EC 2.5.1.78). Catalysed by 6,7-dimethyl-8-ribityllumazine synthase: G3A49_04855.
7. 6,7-Dimethyl-8-(D-ribityl)lumazine => Riboflavin. 2 6,7-Dimethyl-8-(D-ribityl)lumazine <=> Riboflavin + 5-Amino-6-(1-D-ribitylamino)uracil (R00066, EC 2.5.1.9). Catalysed by riboflavin synthase: G3A49_02140.
8. Riboflavin => FMN. Reaction R00549. No gene is listed for this step.
9. FMN => FAD. Reaction R00161. No gene is listed for this step.

## NAD biosynthesis, aspartate => quinolinate => NAD (module M00115, partly present)
1. L-Aspartate => Iminoaspartate. L-Aspartate + Oxygen <=> Iminoaspartate + Hydrogen peroxide (R00481, EC 1.4.3.16). Catalysed by L-aspartate oxidase: G3A49_16595.
2. Iminoaspartate => Quinolinate. Quinolinate + 2 H2O + Orthophosphate <=> Iminoaspartate + Glycerone phosphate (R04292, EC 2.5.1.72). Catalysed by quinolinate synthase: nadA (G3A49_16600).
3. Quinolinate => Nicotinate D-ribonucleotide. Nicotinate D-ribonucleotide + Diphosphate + CO2 <=> Quinolinate + 5-Phospho-alpha-D-ribose 1-diphosphate (R03348, EC 2.4.2.19). Catalysed by nicotinate-nucleotide pyrophosphorylase (carboxylating): nadC (G3A49_16590).
4. Nicotinate D-ribonucleotide => Deamino-NAD+. Reaction R03005. No gene is listed for this step.
5. Deamino-NAD+ => NAD+. ATP + Deamino-NAD+ + Ammonia <=> AMP + Diphosphate + NAD+ (R00189, EC 6.3.1.5). Catalysed by NAD+ synthase: G3A49_12390.

## Pantothenate biosynthesis, valine/L-aspartate => pantothenate (module M00119, partly present)
1. L-Valine <=> 3-Methyl-2-oxobutanoic acid. L-Valine + 2-Oxoglutarate <=> 3-Methyl-2-oxobutanoic acid + L-Glutamate (R01214, EC 2.6.1.42). Catalysed by branched-chain amino acid aminotransferase: G3A49_01860, G3A49_03595.
2. 3-Methyl-2-oxobutanoic acid => 2-Dehydropantoate. Reaction R01226 (panB), as in step 1 of module M00914.
3. 2-Dehydropantoate => (R)-Pantoate. Reaction R02472 (G3A49_00710), as in step 2 of module M00914.
4. New starting compound: L-Aspartate => beta-Alanine. L-Aspartate <=> beta-Alanine + CO2 (R00489, EC 4.1.1.11). Catalysed by tyrosine decarboxylase / aspartate 1-decarboxylase: mfnA (G3A49_04080).
5. (R)-Pantoate + beta-Alanine => Pantothenate. Reaction R02473. No gene is listed for this step.

## C1-unit interconversion, prokaryotes (module M00140, partly present)
1. Tetrahydrofolate => 5,10-Methylenetetrahydrofolate. 5,10-Methylenetetrahydrofolate + Glycine + H2O <=> Tetrahydrofolate + L-Serine (R00945, EC 2.1.2.1). Catalysed by glycine hydroxymethyltransferase: G3A49_07155, G3A49_17905.
2. 5,10-Methylenetetrahydrofolate <=> 5,10-Methenyltetrahydrofolate. 5,10-Methylenetetrahydrofolate + NADP+ <=> 5,10-Methenyltetrahydrofolate + NADPH (R01220, EC 1.5.1.5). Catalysed by methylenetetrahydrofolate dehydrogenase (NADP+) / methenyltetrahydrofolate cyclohydrolase: folD (G3A49_17920).
3. 5,10-Methenyltetrahydrofolate <=> 10-Formyltetrahydrofolate. 5,10-Methenyltetrahydrofolate + H2O <=> 10-Formyltetrahydrofolate + H+ (R01655, EC 3.5.4.9). Catalysed by methylenetetrahydrofolate dehydrogenase (NADP+) / methenyltetrahydrofolate cyclohydrolase: folD.
4. 10-Formyltetrahydrofolate => Tetrahydrofolate. Reaction R00943. No gene is listed for this step.

## Lipoic acid biosynthesis, plants and bacteria, octanoyl-ACP => dihydrolipoyl-E2/H (module M00881, partly present)
1. Octanoyl-[acp] => [Lipoyl-carrier protein E2]-N6-octanoyl-L-lysine. Reaction R12427. No gene is listed for this step.
2. [Lipoyl-carrier protein E2]-N6-octanoyl-L-lysine => Enzyme N6-(dihydrolipoyl)lysine. [Lipoyl-carrier protein E2]-N6-octanoyl-L-lysine + [Fe-S] cluster scaffold protein carrying a [4Fe-4S]2+ cluster + 2 S-Adenosyl-L-methionine + 2 Reduced [2Fe-2S] ferredoxin + 8 H+ <=> Enzyme N6-(dihydrolipoyl)lysine + [Fe-S] cluster scaffold protein + 2 Hydrogen sulfide + 4 Fe2+ + 2 L-Methionine + 2 5'-Deoxyadenosine + 2 Oxidized [2Fe-2S] ferredoxin (R12423, EC 2.8.1.8). Catalysed by lipoyl synthase: lipA (G3A49_00080).
3. From the substrate of step 1: Octanoyl-[acp] => [Glycine cleavage system H]-N6-octanoyl-L-lysine. Reaction R12428. No gene is listed for this step.
4. [Glycine cleavage system H]-N6-octanoyl-L-lysine => Dihydrolipoylprotein. [Glycine cleavage system H]-N6-octanoyl-L-lysine + [Fe-S] cluster scaffold protein carrying a [4Fe-4S]2+ cluster + 2 S-Adenosyl-L-methionine + 2 Reduced [2Fe-2S] ferredoxin + 8 H+ <=> Dihydrolipoylprotein + [Fe-S] cluster scaffold protein + 2 Hydrogen sulfide + 4 Fe2+ + 2 L-Methionine + 2 5'-Deoxyadenosine + 2 Oxidized [2Fe-2S] ferredoxin (R12424, EC 2.8.1.8). Catalysed by lipoyl synthase: lipA.

## Further reactions
3-Ketoglutaryl-[acp] methyl ester => 3-Hydroxyglutaryl-[acp] methyl ester. 3-Ketoglutaryl-[acp] methyl ester + NADPH + H+ <=> 3-Hydroxyglutaryl-[acp] methyl ester + NADP+ (R10116, EC 1.1.1.100). Catalysed by 3-oxoacyl-[acyl-carrier protein] reductase: G3A49_01705, G3A49_06540, G3A49_07840, G3A49_16070.
3-Ketopimeloyl-[acp] methyl ester => 3-Hydroxypimeloyl-[acp] methyl ester. 3-Ketopimeloyl-[acp] methyl ester + NADPH + H+ <=> 3-Hydroxypimeloyl-[acp] methyl ester + NADP+ (R10120, EC 1.1.1.100). Catalysed by 3-oxoacyl-[acyl-carrier protein] reductase: G3A49_01705, G3A49_06540, G3A49_07840, G3A49_16070.
Adenylyl-[sulfur-carrier protein] => Thiocarboxy-[sulfur-carrier protein]. [Enzyme]-S-sulfanylcysteine + Adenylyl-[sulfur-carrier protein] + Reduced acceptor <=> AMP + Thiocarboxy-[sulfur-carrier protein] + [Enzyme]-cysteine + Acceptor (R07461, EC 2.8.1.4). Catalysed by tRNA uracil 4-sulfurtransferase: thiI (G3A49_11360).
3-Hydroxy-L-kynurenine => 3-Hydroxyanthranilate. 3-Hydroxy-L-kynurenine + H2O <=> 3-Hydroxyanthranilate + L-Alanine (R02668, EC 3.7.1.3). Catalysed by kynureninase: kynU (G3A49_15935).
6-(Hydroxymethyl)-7,8-dihydropterin => Dihydropteroate. 6-(Hydroxymethyl)-7,8-dihydropterin + 4-Aminobenzoate <=> Dihydropteroate + H2O (R03066, EC 2.5.1.15). Catalysed by dihydropteroate synthase: folP (G3A49_18380).
6-Hydroxymethyl-7,8-dihydropterin diphosphate => Dihydropteroate. 6-Hydroxymethyl-7,8-dihydropterin diphosphate + 4-Aminobenzoate <=> Diphosphate + Dihydropteroate (R03067, EC 2.5.1.15). Catalysed by dihydropteroate synthase: folP.
Dihydrofolate <=> Tetrahydrofolate. Tetrahydrofolate + NAD+ <=> Dihydrofolate + NADH + H+ (R00936, EC 1.5.1.3). Catalysed by dihydrofolate reductase: G3A49_09595, G3A49_18435.
Dihydrofolate <=> Tetrahydrofolate. Tetrahydrofolate + NADP+ <=> Dihydrofolate + NADPH + H+ (R00939, EC 1.5.1.3). Catalysed by dihydrofolate reductase: G3A49_09595, G3A49_18435.
UDP-glucose => UDP-glucuronate. UDP-glucose + H2O + 2 NAD+ <=> UDP-glucuronate + 2 NADH + 2 H+ (R00286, EC 1.1.1.22). Catalysed by UDPglucose 6-dehydrogenase: G3A49_10775.
L-Gulonate => L-Gulono-1,4-lactone. L-Gulono-1,4-lactone + H2O <=> L-Gulonate (R02933, EC 3.1.1.17). Catalysed by gluconolactonase: G3A49_06765.
Dethiobiotin => Biotin. Dethiobiotin + Sulfur donor + 2 S-Adenosyl-L-methionine + 2 e- + 2 H+ <=> Biotin + 2 L-Methionine + 2 5'-Deoxyadenosine (R01078, EC 2.8.1.6). Catalysed by biotin synthase: bioB (G3A49_07395).
L-Tyrosine => Tyramine. L-Tyrosine <=> Tyramine + CO2 (R00736, EC 4.1.1.25). Catalysed by tyrosine decarboxylase / aspartate 1-decarboxylase: mfnA.
(2R)-O-Phospho-3-sulfolactate => (2R)-3-Sulfolactate. (2R)-O-Phospho-3-sulfolactate + H2O <=> (2R)-3-Sulfolactate + Orthophosphate (R05789, EC 3.1.3.71). Catalysed by 2-phosphosulfolactate phosphatase: G3A49_07770.
3-Aminopropanal => beta-Alanine. 3-Aminopropanal + NAD+ + H2O <=> beta-Alanine + NADH + H+ (R00904, EC 1.2.1.3). Catalysed by aldehyde dehydrogenase (NAD+): G3A49_07225, G3A49_09150.
Dihydrolipoylprotein => Enzyme N6-(dihydrolipoyl)lysine. Dihydrolipoylprotein + Lipoyl-carrier protein E2 <=> Glycine cleavage system H + Enzyme N6-(dihydrolipoyl)lysine (R12432, EC 2.3.1.204). Catalysed by lipoyl-[GcvH]:protein N-lipoyltransferase: G3A49_12090.
D-Ribose 5-phosphate + D-Glyceraldehyde 3-phosphate + L-Glutamine => Pyridoxal phosphate. D-Ribose 5-phosphate + D-Glyceraldehyde 3-phosphate + L-Glutamine <=> Pyridoxal phosphate + L-Glutamate + 3 H2O + Orthophosphate (R10089, EC 4.3.3.6). Catalysed by pyridoxal 5'-phosphate synthase pdxS subunit: pdxS (G3A49_14890); pyridoxal 5'-phosphate synthase pdxT subunit: pdxT (G3A49_02260).
Heme => Heme O. Heme + H2O + trans,trans-Farnesyl diphosphate <=> Heme O + Diphosphate (R07411, EC 2.5.1.141). Catalysed by heme o synthase: G3A49_08295.
Heme O => Heme A. Heme O + H2O + 2 Acceptor <=> Heme A + 2 Reduced acceptor (R07412, EC 1.17.99.9). Catalysed by heme a synthase: G3A49_15395.
7,8-Dihydroneopterin 3'-triphosphate => 6-Pyruvoyltetrahydropterin. 7,8-Dihydroneopterin 3'-triphosphate <=> 6-Pyruvoyltetrahydropterin + Triphosphate (R04286, EC 4.2.3.12). Catalysed by 6-pyruvoyltetrahydropterin/6-carboxytetrahydropterin synthase: G3A49_09610, G3A49_11700.
4-Methyl-5-(2-phosphooxyethyl)thiazole + 4-Amino-5-hydroxymethyl-2-methylpyrimidine diphosphate => Thiamin monophosphate. 4-Amino-5-hydroxymethyl-2-methylpyrimidine diphosphate + 4-Methyl-5-(2-phosphooxyethyl)thiazole <=> Diphosphate + Thiamin monophosphate (R03223, EC 2.5.1.3). Catalysed by thiamine-phosphate pyrophosphorylase: thiE.
NAD+ => NADP+. ATP + NAD+ <=> ADP + NADP+ (R00104, EC 2.7.1.23). Catalysed by NAD+ kinase: G3A49_04210, G3A49_15025.
Dihydrofolate <=> Folate. Dihydrofolate + NAD+ <=> Folate + NADH + H+ (R02235, EC 1.5.1.3). Catalysed by dihydrofolate reductase: G3A49_09595, G3A49_18435.
Folate => Tetrahydrofolate. Tetrahydrofolate + 2 NAD+ <=> Folate + 2 NADH + 2 H+ (R00937, EC 1.5.1.3). Catalysed by dihydrofolate reductase: G3A49_09595, G3A49_18435.
Folate => Tetrahydrofolate. Tetrahydrofolate + 2 NADP+ <=> Folate + 2 NADPH + 2 H+ (R00940, EC 1.5.1.3). Catalysed by dihydrofolate reductase: G3A49_09595, G3A49_18435.
Dihydrofolate <=> Folate. Dihydrofolate + NADP+ <=> Folate + NADPH + H+ (R02236, EC 1.5.1.3). Catalysed by dihydrofolate reductase: G3A49_09595, G3A49_18435.
Thiamine => 5-(2-Hydroxyethyl)-4-methylthiazole + 4-Amino-5-hydroxymethyl-2-methylpyrimidine. Thiamine + H2O <=> 4-Amino-5-hydroxymethyl-2-methylpyrimidine + 5-(2-Hydroxyethyl)-4-methylthiazole + H+ (R02133, EC 3.5.99.2). Catalysed by thiaminase (transcriptional activator TenA): tenA (G3A49_07180), G3A49_07185.
4-Amino-5-hydroxymethyl-2-methylpyrimidine => 4-Amino-2-methyl-5-(phosphooxymethyl)pyrimidine. ATP + 4-Amino-5-hydroxymethyl-2-methylpyrimidine <=> ADP + 4-Amino-2-methyl-5-(phosphooxymethyl)pyrimidine (R03471, EC 2.7.1.49). Catalysed by hydroxymethylpyrimidine/phosphomethylpyrimidine kinase: thiD.
5-(2-Hydroxyethyl)-4-methylthiazole => 4-Methyl-5-(2-phosphooxyethyl)thiazole. ATP + 5-(2-Hydroxyethyl)-4-methylthiazole <=> ADP + 4-Methyl-5-(2-phosphooxyethyl)thiazole (R04448, EC 2.7.1.50). Catalysed by hydroxyethylthiazole kinase: thiM (G3A49_17040).
Enzyme N6-(dihydrolipoyl)lysine <=> Enzyme N6-(lipoyl)lysine. Enzyme N6-(dihydrolipoyl)lysine + NAD+ <=> Enzyme N6-(lipoyl)lysine + NADH + H+ (R07618, EC 1.8.1.4). Catalysed by dihydrolipoyl dehydrogenase: lpdA (G3A49_00100).
L-Methionine => S-Adenosyl-L-methionine. Orthophosphate + Diphosphate + S-Adenosyl-L-methionine <=> ATP + L-Methionine + H2O (R00177, EC 2.5.1.6). Catalysed by S-adenosylmethionine synthetase: G3A49_11350.
Nicotinate => Nicotinate D-ribonucleotide. Nicotinate D-ribonucleotide + Diphosphate + ADP + Orthophosphate <=> Nicotinate + 5-Phospho-alpha-D-ribose 1-diphosphate + ATP + H2O + H+ (R01724, EC 6.3.4.21). Catalysed by nicotinate phosphoribosyltransferase: G3A49_12145.
Cob(I)alamin => Cobamide coenzyme. ATP + Cob(I)alamin <=> Triphosphate + Cobamide coenzyme (R01492, EC 2.5.1.17). Catalysed by cob(I)alamin adenosyltransferase: G3A49_15195; cob(I)alamin adenosyltransferase: G3A49_05550.
Reduced FMN => Dimethylbenzimidazole. Reduced FMN + Oxygen <=> Dimethylbenzimidazole + D-Erythrose 4-phosphate + H2O (R09083, EC 1.13.11.79). Catalysed by 5,6-dimethylbenzimidazole synthase: bluB (G3A49_03280).
Octanoic acid => [Lipoyl-carrier protein E2]-N6-octanoyl-L-lysine. ATP + Octanoic acid + Lipoyl-carrier protein E2 <=> [Lipoyl-carrier protein E2]-N6-octanoyl-L-lysine + AMP + Diphosphate (R12429, EC 6.3.1.20). Catalysed by lipoate---protein ligase: G3A49_02900.
7,8-Dihydrobiopterin => Tetrahydrobiopterin. Tetrahydrobiopterin + NADP+ <=> 7,8-Dihydrobiopterin + NADPH + H+ (R11765, EC 1.5.1.3). Catalysed by dihydrofolate reductase: G3A49_09595, G3A49_18435.

## Modules complete in this genome
Adenine ribonucleotide biosynthesis, IMP => ADP,ATP (M00049)
De novo pyrimidine biosynthesis, glutamine (+ PRPP) => UMP (M00051)
Pyrimidine ribonucleotide biosynthesis, UMP => UDP/UTP,CDP/CTP (M00052)
F420 biosynthesis, archaea (M00378)
Heme biosynthesis, archaea, siroheme => heme (M00847)
Molybdenum cofactor biosynthesis, GTP => molybdenum cofactor (M00880)
Coenzyme A biosynthesis, archaea, 2-oxoisovalerate => 4-phosphopantoate => CoA (M00914)
Pyridoxal phosphate biosynthesis, R5P + glyceraldehyde-3P + glutamine => pyridoxal-P (M00916)
Thiamine biosynthesis, archaea, AIR (+ NAD+) => TMP/TPP (M00896)
